AGORA2 Lachnospira nov ERR1022391: Vitamin B6 metabolism
Organism: Lachnospira nov ERR1022391
7 reactions and 6 genes.
Reactions are grouped by the subsystem they have in other AGORA2 strains.

1. Erythrose 4-phosphate dehydrogenase, EC 1.2.1.72
   D-Erythrose 4-phosphate + H2O + NAD+ ⇌ 4-Phospho-D-erythronate + 2 H+ + NADH  (cytoplasm)
   Genes: ERR1022391.contigs.RAST.CDS.2294

2. Pyridoxine biosynthesis glutamine amidotransferase, EC 2.4.2.-
   Glyceraldehyde 3-phosphate + L-glutamine + D-ribulose 5-phosphate(2-) → L-glutamate + 3 H2O + H+ + phosphate + Pyridoxal 5-phosphate  (cytoplasm)
   Genes: ERR1022391.contigs.RAST.CDS.1267 or ERR1022391.contigs.RAST.CDS.1266

3. O-Phospho-4-hydroxy-L-threonine:2-oxoglutarate aminotransferase, EC 2.6.1.52
   L-glutamate + 2-Oxo-3-hydroxy-4-phosphobutanoate ⇌ 2-Oxoglutarate + O-Phospho-4-hydroxy-L-threonine  (cytoplasm)
   Genes: ERR1022391.contigs.RAST.CDS.2767

4. 4-Hydroxy-L-threonine synthase, EC 4.2.3.1
   H2O + O-Phospho-4-hydroxy-L-threonine → 4-Hydroxy-L-threonine + phosphate  (cytoplasm)
   Genes: ERR1022391.contigs.RAST.CDS.3018

5. Pyridoxamine Kinase, EC 2.7.1.35
   ATP + Pyridoxamine → ADP + H+ + Pyridoxamine 5-phosphate  (cytoplasm)
   Genes: ERR1022391.contigs.RAST.CDS.3009

6. Pyridoxal Kinase, EC 2.7.1.35
   ATP + Pyridoxal → ADP + H+ + Pyridoxal 5-phosphate  (cytoplasm)
   Genes: ERR1022391.contigs.RAST.CDS.3009

7. Pyridoxine Kinase, EC 2.7.1.35
   ATP + Pyridoxine → ADP + H+ + Pyridoxine 5-phosphate  (cytoplasm)
   Genes: ERR1022391.contigs.RAST.CDS.3009